Cardiolipin Biosynthesis CL(12:0/i-14:0/i-22:0/i-22:0) (SMP0268261)

Organism: Mus musculus
Category: Metabolite Pathway / Metabolic

Description:
Cardiolipin (CL) is an important component of the inner mitochondrial membrane where it constitutes about 20% of the total lipid composition. It is essential for the optimal function of numerous enzymes that are involved in mitochondrial energy metabolism (Wikipedia). Cardiolipin biosynthesis occurs mainly in the mitochondria, but there also exists an alternative synthesis route for CDP-diacylglycerol that takes place in the endoplasmic reticulum. This second route may supplement this pathway. All membrane-localized enzymes are coloured dark green in the image. First, dihydroxyacetone phosphate (or glycerone phosphate) from glycolysis is used by the cytosolic enzyme glycerol-3-phosphate dehydrogenase [NAD(+)] to synthesize sn-glycerol 3-phosphate. Second, the mitochondrial outer membrane enzyme glycerol-3-phosphate acyltransferase esterifies an acyl-group to the sn-1 position of sn-glycerol 3-phosphate to form 1-acyl-sn-glycerol 3-phosphate (lysophosphatidic acid or LPA). Third, the enzyme 1-acyl-sn-glycerol-3-phosphate acyltransferase converts LPA into phosphatidic acid (PA or 1,2-diacyl-sn-glycerol 3-phosphate) by esterifying an acyl-group to the sn-2 position of the glycerol backbone. PA is then transferred to the inner mitochondrial membrane to continue cardiolipin synthesis. Fourth, magnesium-dependent phosphatidate cytidylyltransferase catalyzes the conversion of PA into CDP-diacylglycerol. Fifth, CDP-diacylglycerol--glycerol-3-phosphate 3-phosphatidyltransferase synthesizes phosphatidylglycerophosphate (PGP). Sixth, phosphatidylglycerophosphatase and protein-tyrosine phosphatase dephosphorylates PGP to form phosphatidylglycerol (PG). Last, cardiolipin synthase catalyzes the synthesis of cardiolipin by transferring a phosphatidyl group from a second CDP-diacylglycerol to PG. It requires a divalent metal cation cofactor.

Reactions among these elements:
1. Dihydroxyacetone phosphate + NADH => Glycerol 3-phosphate + NAD; catalyst: Glycerol-3-phosphate dehydrogenase [NAD(+)], cytoplasmic (Gpd1)
2. Lauroyl-CoA + Glycerol 3-phosphate => Coenzyme A + LysoPA(12:0/0:0); catalyst: Glycerol-3-phosphate acyltransferase (Gpam), glycerol-3-phosphate acyltransferase

Proteins:
Glycerol-3-phosphate dehydrogenase [NAD(+)], cytoplasmic (Gpd1, P13707); Glycerol-3-phosphate dehydrogenase [NAD(+)], cytoplasmic (Gpd1, Q5DTS5); 1-Acyl-sn-glycerol-3-phosphate acyltransferase epsilon (Agpat5, Q9D1E8); 1-acyl-sn-glycerol-3-phosphate acyltransferase epsilon (Agpat5, Q8CGN6); Phosphatidate cytidylyltransferase 2 (Cds2, Q99L43); Phosphatidate cytidylyltransferase 2 (Cds2, Q6NSU1); CDP-diacylglycerol--glycerol-3-phosphate 3-phosphatidyltransferase, mitochondrial (Pgs1, Q8BHF7); CDP-diacylglycerol--glycerol-3-phosphate 3-phosphatidyltransferase, mitochondrial (Pgs1, Q8R4R7); Phosphatidylglycerophosphatase and protein-tyrosine phosphatase 1 (Ptpmt1, Q66GT5); Phosphatidylglycerophosphatase and protein-tyrosine phosphatase 1 (Ptpmt1, Q9D622); Glycerol-3-phosphate acyltransferase; Cardiolipin synthase

Genes in the diagram:
Gpam, Crls1

Metabolites:
CDP-DG(i-22:0/i-22:0); Coenzyme A; Cytidine monophosphate; Cytidine triphosphate; Dihydroxyacetone phosphate; Glycerol 3-phosphate; Hydrogen Ion; Isotetradecanoyl-CoA; Lauroyl-CoA; LysoPA(12:0/0:0); NAD; NADH; PG(16:0/16:0); Phosphate; Pyrophosphate; Water

References:
PMID 3027100, PMID 3755721, PMID 3015943, PMID 1721057, PMID 16682971, PMID 16141072